A KEGG organism pathway
Organism: Chlamydia trachomatis B/TZ1A828/OT (Prokaryotes > Bacteria > Chlamydiota > Chlamydia)
The steps and any description are KEGG's general ones. This genome's genes are matched to them by orthology.

Reactions
- Dephospho-CoA => CoA. ATP + Dephospho-CoA <=> ADP + CoA (R00130, EC 2.7.1.24). Catalysed by dephospho-CoA kinase: CTB_4941.
- CoA + Apo-[acyl-carrier protein] => Acyl-carrier protein + Adenosine 3',5'-bisphosphate. CoA + Apo-[acyl-carrier protein] <=> Adenosine 3',5'-bisphosphate + Acyl-carrier protein (R01625, EC 2.7.8.7). Catalysed by holo-[acyl-carrier protein] synthase: acpS (CTB_0991).

The pathway described above: Pantothenate and CoA biosynthesis - Chlamydia trachomatis B/TZ1A828/OT
KEGG pathway ctz00770
Class: Metabolism > Metabolism of cofactors and vitamins
